378_genome (pavan-kumar-s/community_modelling): xanthine and xanthosine salvage
Organism: an organism or community that the file does not name
13 reactions and 2 genes.

reaction | equation | compartment | EC | gene rule | PMID
Adenosine:phosphate alpha-D-ribosyltransferase | Phosphate + Adenosine ⇌ Adenine + Ribose 1-phosphate | cytosol | 2.4.2.1 | NODE_1_858311_858991 | -
Deoxyadenosine:orthophosphate ribosyltransferase | Phosphate + Deoxyadenosine ⇌ Adenine + deoxyribose-1-phosphate | cytosol | 2.4.2.1 | NODE_1_858311_858991 | -
Deoxyguanosine:orthophosphate ribosyltransferase | Phosphate + Deoxyguanosine ⇌ Guanine + deoxyribose-1-phosphate | cytosol | 2.4.2.1 | NODE_1_858311_858991 | -
GMP:diphosphate 5-phospho-alpha-D-ribosyltransferase | PRPP + Guanine → H+ + PPi + GMP | cytosol | 2.4.2.22 | - | -
guanosine:phosphate alpha-D-ribosyltransferase | Phosphate + Guanosine ⇌ Ribose 1-phosphate + Guanine | cytosol | 2.4.2.1 | NODE_1_858311_858991 | -
inosine:phosphate alpha-D-ribosyltransferase | Phosphate + Inosine ⇌ Ribose 1-phosphate + HYXN | cytosol | 2.4.2.1 | NODE_1_858311_858991 | -
Deoxyinosine:orthophosphate ribosyltransferase | Phosphate + Deoxyinosine ⇌ HYXN + deoxyribose-1-phosphate | cytosol | 2.4.2.1 | NODE_1_858311_858991 | -
deoxyuridine:orthophosphate 2-deoxy-D-ribosyltransferase | Phosphate + Deoxyuridine ⇌ Uracil + deoxyribose-1-phosphate | cytosol | 2.4.2.1 | NODE_1_858311_858991 | -
purine-nucleoside:phosphate ribosyltransferase | Phosphate + Nebularine ⇌ Ribose 1-phosphate + Purine | cytosol | 2.4.2.1 | NODE_1_858311_858991 | -
N-Ribosylnicotinamide:orthophosphate ribosyltransferase | Phosphate + N-Ribosylnicotinamide → H+ + Ribose 1-phosphate + Nicotinamide | cytosol | 2.4.2.1 | NODE_1_858311_858991 | -
Nicotinate D-ribonucleoside:orthophosphate ribosyltransferase | Phosphate + Nicotinate D-ribonucleoside → H+ + Ribose 1-phosphate + Niacin | cytosol | 2.4.2.1 | NODE_1_858311_858991 | -
Xanthosine:orthophosphate ribosyltransferase | Phosphate + Xanthosine → Ribose 1-phosphate + XAN | cytosol | 2.4.2.1 | NODE_1_858311_858991 | -
XMP:pyrophosphate phosphoribosyltransferase | PRPP + XAN → H+ + PPi + XMP | cytosol | 2.4.2.22 | NODE_1_1359173_1358610 | -